Lactobacillus rhamnosus Lc 705 (Tjmoutinho/Lactobacillus): Phenylalanine metabolism
Organism: Lacticaseibacillus rhamnosus Lc 705
3 reactions and 6 genes.
The model file names no subsystems; reactions are grouped by the subsystem or pathway that their identifiers have in BiGG, VMH, KEGG or MetaCyc, so a group may be only a fragment of its pathway.

1. 2-phenylacetamide amidohydrolase, EC 3.5.1.4
   H2O + H+ + 2-Phenylacetamide ⇌ NH3 + PACT  (cytosol)
   Genes: 568704_._3_._peg_._2689

2. acetaldehyde:NAD+ oxidoreductase (CoA-acetylating), EC 1.2.1.10
   NAD + CoA + Acetaldehyde ⇌ NADH + Acetyl-CoA + H+  (cytosol)
   Genes: 568704_._3_._peg_._699

3. L-Phenylalanine:2-oxoglutarate aminotransferase, EC 2.6.1.1, 2.6.1.5, 2.6.1.57
   2-Oxoglutarate + L-Phenylalanine ⇌ L-Glutamate + Phenylpyruvate  (cytosol)
   Genes: (568704_._3_._peg_._2014 or 568704_._3_._peg_._758) or (568704_._3_._peg_._1337 or 568704_._3_._peg_._1347)

Genes: 568704_._3_._peg_._2689, 568704_._3_._peg_._699, 568704_._3_._peg_._2014, 568704_._3_._peg_._758, 568704_._3_._peg_._1337, 568704_._3_._peg_._1347